Model Exported from COBRA Toolbox (emilpaulitz/PCM): MetaCyc:L-arginine biosynthesis I (via L-ornithine)
Organism: Arabidopsis thaliana
4 reactions and 9 genes.

reaction | equation | compartment | EC | gene rule | PMID
CBP synthase | H2O, water + 2 Adenosine 5-triphosphate + Glutamine + Bicarbonate => 2 Adenosine 5-diphosphate + Orthophosphate + Glutamate + 2 H+, proton + Carbamoyl phosphate | chloroplast | 6.3.5.5 | lcl_NC_044378.1_prot_XP_030479874.1_7 and CARA [At3g27740] | -
2-(Nomega-L-arginino)succinate arginine-lyase (fumarate-forming) | N-(L-Arginino)succinate <=> L-Arginine + 2 H+, proton + Fumarate | chloroplast | 4.3.2.1 | lcl_NC_044374.1_prot_XP_030500894.1_664 | -
Carbamoyl-phosphate:L-ornithine carbamoyltransferase | L-Ornithine + Carbamoyl phosphate <=> Orthophosphate + L-Citrulline | chloroplast | 2.1.3.3 | LOC115725297 or lcl_NC_044377.1_prot_XP_030510621.1_1592 or lcl_NC_044377.1_prot_XP_030510622.1_1593 | -
L-Citrulline:L-aspartate ligase (AMP-forming) | Adenosine 5-triphosphate + Aspartate + L-Citrulline => Diphosphate, Pyrophosphate + Adenosine 5-monophosphate + N-(L-Arginino)succinate | chloroplast | 6.3.4.5 | LOC115699651 or lcl_NC_044372.1_prot_XP_030495480.1_843 or lcl_NC_044379.1_prot_XP_030483019.1_839 | -

Genes: lcl_NC_044374.1_prot_XP_030500894.1_664, LOC115725297, lcl_NC_044377.1_prot_XP_030510621.1_1592, lcl_NC_044377.1_prot_XP_030510622.1_1593, LOC115699651, lcl_NC_044372.1_prot_XP_030495480.1_843, lcl_NC_044379.1_prot_XP_030483019.1_839, lcl_NC_044378.1_prot_XP_030479874.1_7, CARA